One subsystem of ecoli_k12_genome (kshitijtandon/fisabio-gapseq-workshop), a genome-scale metabolic model of an organism or community that the file does not name: 3 reactions and 1 gene.

1. UDP-N-acetyl-D-glucosamine 2-epimerase, EC 5.1.3.14
   H2O + UDP-N-acetylglucosamine => UDP + N-Acetyl-D-mannosamine  (cytosol)
   Genes: YP_026253.1

2. UDP-N-acetyl-D-glucosamine 2-epimerase, EC 5.1.3.14
   UDP-N-acetylglucosamine <=> UDP-N-acetyl-D-mannosamine  (cytosol)
   Genes: YP_026253.1

3. N-acetyl-D-mannosamine N-acetylmannosaminohydrolase, EC 5.1.3.14
   H2O + UDP-N-acetyl-D-mannosamine => UDP + N-Acetyl-D-mannosamine  (cytosol)
   Genes: YP_026253.1

Subsystem: UDP-N-acetyl-alpha-D-mannosaminouronate biosynthesis